# Riboflavin metabolism - Mycoplasma capricolum subsp. capripneumoniae 87001
KEGG pathway mcai00740
Organism: Mycoplasma capricolum subsp. capripneumoniae 87001 (Prokaryotes > Bacteria > Mycoplasmatota > Mycoplasma)
The steps and any description are KEGG's general ones. This genome's genes are matched to them by orthology.
Class: Metabolism > Metabolism of cofactors and vitamins

Reactions
- 5-Amino-6-(5'-phospho-D-ribitylamino)uracil => 5-Amino-6-(1-D-ribitylamino)uracil. 5-Amino-6-(5'-phospho-D-ribitylamino)uracil + H2O <=> 5-Amino-6-(1-D-ribitylamino)uracil + Orthophosphate (R07280, EC 3.1.3.104). Catalysed by 5-amino-6-(5-phospho-D-ribitylamino)uracil phosphatase: MCCG_0198.
- Riboflavin => FMN. ATP + Riboflavin <=> ADP + FMN (R00549, EC 2.7.1.26). Catalysed by riboflavin kinase / FMN adenylyltransferase: MCCG_0080, MCCG_0397.
- FMN => FAD. ATP + FMN <=> Diphosphate + FAD (R00161, EC 2.7.7.2). Catalysed by riboflavin kinase / FMN adenylyltransferase: MCCG_0080, MCCG_0397.
